A KEGG organism pathway
Organism: Acidovorax sp. FHTAMBA (Prokaryotes > Bacteria > Betaproteobacteria > Acidovorax)
Projected from a reference pathway through KEGG orthologs, so not all of it need apply to this organism.
Only part of this genome's gene assignments is listed here.

[Genes]
- ligD (AAFF19_11915): bifunctional non-homologous end joining protein LigD [K01971; EC 6.5.1.1]

Name of this pathway: Non-homologous end-joining - Acidovorax sp. FHTAMBA
KEGG pathway acix03450
Class: Genetic Information Processing > Replication and repair
